Biomass and maintenance functions in Escherichia coli str. K-12 substr. MG1655
Subsystem of ReBMGlu (HelgeMonsson/MasterThesis), a genome-scale metabolic model of Escherichia coli str. K-12 substr. MG1655. It holds 4 reactions and 2 genes.
The model file names no subsystems; reactions are grouped by the subsystem or pathway that their identifiers have in BiGG, VMH, KEGG or MetaCyc, so a group may be only a fragment of its pathway.

1. ATP maintenance requirement, EC 3.6.1.15, 3.6.1.3, 3.6.1.5
   ATP + H2O → ADP + H+ + Phosphate  (cytosol)

2. E. coli biomass objective function (iML1515) - WT - with 75.37 GAM estimate
   0.000223 10-Formyltetrahydrofolate [cytosol] + 0.000223 2-Demethylmenaquinol 8 [cytosol] + 2.5e-05 [2Fe-2S] iron-sulfur cluster [cytosol] + 0.000248 [4Fe-4S] iron-sulfur cluster [cytosol] + 0.000223 5-Methyltetrahydrofolate [cytosol] + 0.000279 Acetyl-CoA [cytosol] + 0.000223 Adenosylcobalamin [cytosol] + 0.499149 L-Alanine [cytosol] + 0.000223 S-Adenosyl-L-methionine [cytosol] + 0.28742 L-Arginine [cytosol] + 0.234232 L-Asparagine [cytosol] + 0.234232 L-Aspartate [cytosol] + 75.5522 ATP [cytosol] + 2e-06 Biotin [cytosol] + 0.004952 Calcium [cytosol] + 0.000223 Chorismate [cytosol] + 0.004952 Chloride [cytosol] + 0.002944 Cardiolipin (tetrahexadecanoyl, n-C16:0) [periplasm] + 0.00229 Cardiolipin (tetrahexadec-9-enoyl, n-C16:1) [periplasm] + 0.00118 Cardiolipin (tetraoctadec-11-enoyl, n-C18:1) [periplasm] + 0.000168 CoA [cytosol] + 2.4e-05 Co2+ [cytosol] + 0.008151 Core oligosaccharide lipid A [extracellular space] + 0.129799 CTP [cytosol] + 0.000674 Copper [cytosol] + 0.088988 L-Cysteine [cytosol] + 0.024805 DATP [cytosol] + 0.025612 DCTP [cytosol] + 0.025612 DGTP [cytosol] + 0.024805 DTTP [cytosol] + 0.000223 Enterochelin [cytosol] + 0.000223 FAD [cytosol] + 0.006388 Fe2+ [cytosol] + 0.007428 Fe3+ [cytosol] + 0.255712 L-Glutamine [cytosol] + 0.255712 L-Glutamate [cytosol] + 0.595297 Glycine [cytosol] + 0.154187 Glycogen [cytosol] + 0.000223 Reduced glutathione [cytosol] + 0.209121 GTP [cytosol] + 70.0288 H2O [cytosol] + 0.000223 Heme O [cytosol] + 0.092056 L-Histidine [cytosol] + 0.282306 L-Isoleucine [cytosol] + 0.18569 Potassium [cytosol] + 0.437778 L-Leucine [cytosol] + 3e-06 Lipoate (protein bound) [cytosol] + 0.333448 L-Lysine [cytosol] + 3.1e-05 Malonyl CoA [cytosol] + 0.149336 L-Methionine [cytosol] + 0.008253 Magnesium [cytosol] + 0.000223 5,10-Methylenetetrahydrofolate [cytosol] + 0.000658 Manganese [cytosol] + 7e-06 Molybdate [cytosol] + 7e-06 Molybdopterin cytosine dinucleotide [cytosol] + 7e-06 Molybdopterin guanine dinucleotide [cytosol] + 0.000223 Menaquinol 8 [cytosol] + 0.001345 Two linked disacharide tripeptide murein units (uncrosslinked, middle of chain) [periplasm] + 0.000605 Two disacharide linked murein units, tripeptide crosslinked tetrapeptide (A2pm->D-ala) (middle of chain) [periplasm] + 0.005381 Two linked disacharide tetrapeptide murein units (uncrosslinked, middle of chain) [periplasm] + 0.005448 Two disacharide linked murein units, tetrapeptide corsslinked tetrapeptide (A2pm->D-ala) (middle of chain) [periplasm] + 0.000673 Three disacharide linked murein units (tetrapeptide crosslinked tetrapeptide (A2pm->D-ala) & tetrapeptide corsslinked tetrapeptide (A2pm->D-ala)) (middle of chain) [periplasm] + 0.001787 NAD+ [cytosol] + 4.5e-05 NADH [cytosol] + 0.000112 NADP+ [cytosol] + 0.000335 NADPH [cytosol] + 0.012379 Ammonium [cytosol] + 0.000307 Nickel [cytosol] + 0.044164 Phosphatidylethanolamine (dihexadecanoyl, n-C16:0) [periplasm] + 0.03435 Phosphatidylethanolamine (dihexadec-9enoyl, n-C16:1) [periplasm] + 0.017704 Phosphatidylethanolamine (dioctadec-11-enoyl, n-C18:1) [periplasm] + 0.010599 Phosphatidylglycerol (dihexadecanoyl, n-C16:0) [periplasm] + 0.008244 Phosphatidylglycerol (dihexadec-9-enoyl, n-C16:1) [periplasm] + 0.004249 Phosphatidylglycerol (dioctadec-11-enoyl, n-C18:1) [periplasm] + 0.180021 L-Phenylalanine [cytosol] + 0.000223 Protoheme [cytosol] + 0.214798 L-Proline [cytosol] + 0.03327 Putrescine [cytosol] + 0.000223 Pyridoxal 5'-phosphate [cytosol] + 0.000223 Ubiquinol-8 [cytosol] + 0.000223 Riboflavin [cytosol] + 0.209684 L-Serine [cytosol] + 0.000223 Siroheme [cytosol] + 0.004126 Sulfate [cytosol] + 0.006744 Spermidine [cytosol] + 9.8e-05 Succinyl-CoA [cytosol] + 0.000223 5,6,7,8-Tetrahydrofolate [cytosol] + 0.000223 Thiamine diphosphate [cytosol] + 0.246506 L-Threonine [cytosol] + 0.055234 L-Tryptophan [cytosol] + 0.133993 L-Tyrosine [cytosol] + 5.5e-05 Undecaprenyl diphosphate [cytosol] + 0.140101 UTP [cytosol] + 0.411184 L-Valine [cytosol] + 0.000324 Zinc [cytosol] → 75.3772 ADP [cytosol] + 75.3772 H+ [cytosol] + 75.3732 Phosphate [cytosol] + 0.749831 Diphosphate [cytosol]

3. E. coli biomass objective function (iML1515) - core - with 75.37 GAM estimate
   0.000223 10-Formyltetrahydrofolate [cytosol] + 2.6e-05 [2Fe-2S] iron-sulfur cluster [cytosol] + 0.000223 2-Octaprenyl-6-hydroxyphenol [cytosol] + 0.00026 [4Fe-4S] iron-sulfur cluster [cytosol] + 0.513689 L-Alanine [cytosol] + 0.000223 S-Adenosyl-L-methionine [cytosol] + 0.295792 L-Arginine [cytosol] + 0.241055 L-Asparagine [cytosol] + 0.241055 L-Aspartate [cytosol] + 75.5522 ATP [cytosol] + 2e-06 Biotin [cytosol] + 0.005205 Calcium [cytosol] + 0.005205 Chloride [cytosol] + 0.000576 CoA [cytosol] + 2.5e-05 Co2+ [cytosol] + 0.133508 CTP [cytosol] + 0.000709 Copper [cytosol] + 0.09158 L-Cysteine [cytosol] + 0.026166 DATP [cytosol] + 0.027017 DCTP [cytosol] + 0.027017 DGTP [cytosol] + 0.026166 DTTP [cytosol] + 0.000223 FAD [cytosol] + 0.006715 Fe2+ [cytosol] + 0.007808 Fe3+ [cytosol] + 0.26316 L-Glutamine [cytosol] + 0.26316 L-Glutamate [cytosol] + 0.612638 Glycine [cytosol] + 0.215096 GTP [cytosol] + 70.0288 H2O [cytosol] + 0.094738 L-Histidine [cytosol] + 0.290529 L-Isoleucine [cytosol] + 0.195193 Potassium [cytosol] + 0.019456 KDO(2)-lipid IV(A) [extracellular space] + 0.450531 L-Leucine [cytosol] + 0.343161 L-Lysine [cytosol] + 0.153686 L-Methionine [cytosol] + 0.008675 Magnesium [cytosol] + 0.000223 5,10-Methylenetetrahydrofolate [cytosol] + 0.000691 Manganese [cytosol] + 7e-06 Molybdate [cytosol] + 0.013894 Two disacharide linked murein units, pentapeptide crosslinked tetrapeptide (A2pm->D-ala) (middle of chain) [periplasm] + 0.001831 NAD+ [cytosol] + 0.000447 NADP+ [cytosol] + 0.013013 Ammonium [cytosol] + 0.000323 Nickel [cytosol] + 0.063814 Phosphatidylethanolamine (dihexadecanoyl, n-C16:0) [periplasm] + 0.075214 Phosphatidylethanolamine (dihexadec-9enoyl, n-C16:1) [periplasm] + 0.185265 L-Phenylalanine [cytosol] + 0.000223 Protoheme [cytosol] + 0.221055 L-Proline [cytosol] + 0.000223 Pyridoxal 5'-phosphate [cytosol] + 0.000223 Riboflavin [cytosol] + 0.215792 L-Serine [cytosol] + 0.000223 Siroheme [cytosol] + 0.004338 Sulfate [cytosol] + 9.8e-05 Succinyl-CoA [cytosol] + 0.000223 5,6,7,8-Tetrahydrofolate [cytosol] + 0.000223 Thiamine diphosphate [cytosol] + 0.253687 L-Threonine [cytosol] + 0.056843 L-Tryptophan [cytosol] + 0.137896 L-Tyrosine [cytosol] + 5.5e-05 Undecaprenyl diphosphate [cytosol] + 0.144104 UTP [cytosol] + 0.423162 L-Valine [cytosol] + 0.000341 Zinc [cytosol] → 75.3772 ADP [cytosol] + 75.3772 H+ [cytosol] + 75.3732 Phosphate [cytosol] + 0.773903 Diphosphate [cytosol] Closed in the default model.

4. Nucleoside-triphosphatase (ATP), EC 3.6.1.15, 3.6.1.3, 3.6.1.5
   ATP + H2O → ADP + H+ + Phosphate  (cytosol)
   Genes: hscC [b0650] or rsgA [b4161]

Genes: hscC, rsgA